Pathway: Biosynthesis of amino acids - Dialister hominis
KEGG pathway dho01230
Organism: Dialister hominis (Prokaryotes > Bacteria > other Bacillota > Dialister)
Derived from the reference map by orthology, which does not show that the pathway is active here.
Class: Pathway map

Lysine biosynthesis, acetyl-DAP pathway, aspartate => lysine (module M00525, complete in this genome):
1) L-Aspartate => 4-Phospho-L-aspartate. ATP + L-Aspartate <=> ADP + 4-Phospho-L-aspartate (R00480, EC 2.7.2.4). Catalysed by aspartate kinase: Dia5BBH33_09930.
2) 4-Phospho-L-aspartate => L-Aspartate 4-semialdehyde. L-Aspartate 4-semialdehyde + Orthophosphate + NADP+ <=> 4-Phospho-L-aspartate + NADPH + H+ (R02291, EC 1.2.1.11). Catalysed by aspartate-semialdehyde dehydrogenase: Dia5BBH33_09320.
3) L-Aspartate 4-semialdehyde => (2S,4S)-4-Hydroxy-2,3,4,5-tetrahydrodipicolinate. L-Aspartate 4-semialdehyde + Pyruvate <=> (2S,4S)-4-Hydroxy-2,3,4,5-tetrahydrodipicolinate + H2O (R10147, EC 4.3.3.7). Catalysed by 4-hydroxy-tetrahydrodipicolinate synthase: dapA (Dia5BBH33_09310).
4) (2S,4S)-4-Hydroxy-2,3,4,5-tetrahydrodipicolinate => 2,3,4,5-Tetrahydrodipicolinate. 2,3,4,5-Tetrahydrodipicolinate + NAD+ + H2O <=> (2S,4S)-4-Hydroxy-2,3,4,5-tetrahydrodipicolinate + NADH + H+ (R04198, EC 1.17.1.8). Catalysed by 4-hydroxy-tetrahydrodipicolinate reductase: dapB (Dia5BBH33_09330). Alternatively: 2,3,4,5-Tetrahydrodipicolinate + NADP+ + H2O <=> (2S,4S)-4-Hydroxy-2,3,4,5-tetrahydrodipicolinate + NADPH + H+ (R04199, EC 1.17.1.8). Catalysed by 4-hydroxy-tetrahydrodipicolinate reductase: dapB.
5) 2,3,4,5-Tetrahydrodipicolinate => N-Acetyl-L-2-amino-6-oxopimelate. 2,3,4,5-Tetrahydrodipicolinate + Acetyl-CoA + H2O <=> N-Acetyl-L-2-amino-6-oxopimelate + CoA (R04364, EC 2.3.1.89). Catalysed by tetrahydrodipicolinate N-acetyltransferase: dapH (Dia5BBH33_04750).
6) N-Acetyl-L-2-amino-6-oxopimelate => N6-Acetyl-LL-2,6-diaminoheptanedioate. N6-Acetyl-LL-2,6-diaminoheptanedioate + 2-Oxoglutarate <=> N-Acetyl-L-2-amino-6-oxopimelate + L-Glutamate (R04467, EC 2.6.1.-). Catalysed by aminotransferase: Dia5BBH33_04770.
7) N6-Acetyl-LL-2,6-diaminoheptanedioate => LL-2,6-Diaminoheptanedioate. N6-Acetyl-LL-2,6-diaminoheptanedioate + H2O <=> Acetate + LL-2,6-Diaminoheptanedioate (R02733, EC 3.5.1.47). Catalysed by N-acetyldiaminopimelate deacetylase: Dia5BBH33_04760.
8) LL-2,6-Diaminoheptanedioate <=> meso-2,6-Diaminoheptanedioate (R02735, EC 5.1.1.7). Catalysed by diaminopimelate epimerase: dapF (Dia5BBH33_09270).
9) meso-2,6-Diaminoheptanedioate => L-Lysine. meso-2,6-Diaminoheptanedioate <=> L-Lysine + CO2 (R00451, EC 4.1.1.20). Catalysed by diaminopimelate decarboxylase: Dia5BBH33_11300, Dia5BBH33_20850.

Tryptophan biosynthesis, chorismate => tryptophan (module M00023, complete in this genome):
1) Chorismate => Anthranilate. Chorismate + Ammonia <=> Anthranilate + Pyruvate + H2O (R00985, EC 4.1.3.27). Catalysed by anthranilate synthase component I: trpE (Dia5BBH33_15840); anthranilate synthase component II: Dia5BBH33_15830. Alternatively: Chorismate + L-Glutamine <=> Anthranilate + Pyruvate + L-Glutamate (R00986, EC 4.1.3.27). Catalysed by anthranilate synthase component I: trpE; anthranilate synthase component II: Dia5BBH33_15830.
2) Anthranilate => N-(5-Phospho-D-ribosyl)anthranilate. N-(5-Phospho-D-ribosyl)anthranilate + Diphosphate <=> Anthranilate + 5-Phospho-alpha-D-ribose 1-diphosphate (R01073, EC 2.4.2.18). Catalysed by anthranilate phosphoribosyltransferase: trpD (Dia5BBH33_15820).
3) N-(5-Phospho-D-ribosyl)anthranilate <=> 1-(2-Carboxyphenylamino)-1-deoxy-D-ribulose 5-phosphate (R03509, EC 5.3.1.24). Catalysed by indole-3-glycerol phosphate synthase / phosphoribosylanthranilate isomerase: trpCF (Dia5BBH33_15810).
4) 1-(2-Carboxyphenylamino)-1-deoxy-D-ribulose 5-phosphate => Indoleglycerol phosphate. 1-(2-Carboxyphenylamino)-1-deoxy-D-ribulose 5-phosphate <=> Indoleglycerol phosphate + CO2 + H2O (R03508, EC 4.1.1.48). Catalysed by indole-3-glycerol phosphate synthase / phosphoribosylanthranilate isomerase: trpCF.
5) Indoleglycerol phosphate => L-Tryptophan. L-Serine + Indoleglycerol phosphate <=> L-Tryptophan + D-Glyceraldehyde 3-phosphate + H2O (R02722, EC 4.2.1.20). Catalysed by tryptophan synthase alpha chain: trpA (Dia5BBH33_15790); tryptophan synthase beta chain: trpB (Dia5BBH33_15800).

Threonine biosynthesis, aspartate => homoserine => threonine (module M00018, complete in this genome):
1) L-Aspartate => 4-Phospho-L-aspartate. Reaction R00480 (Dia5BBH33_09930), as in step 1 of module M00525.
2) 4-Phospho-L-aspartate => L-Aspartate 4-semialdehyde. Reaction R02291 (Dia5BBH33_09320), as in step 2 of module M00525.
3) L-Aspartate 4-semialdehyde => L-Homoserine. L-Homoserine + NAD+ <=> L-Aspartate 4-semialdehyde + NADH + H+ (R01773, EC 1.1.1.3). Catalysed by homoserine dehydrogenase: Dia5BBH33_09660. Alternatively: L-Homoserine + NADP+ <=> L-Aspartate 4-semialdehyde + NADPH + H+ (R01775, EC 1.1.1.3). Catalysed by homoserine dehydrogenase: Dia5BBH33_09660.
4) L-Homoserine => O-Phospho-L-homoserine. ATP + L-Homoserine <=> ADP + O-Phospho-L-homoserine (R01771, EC 2.7.1.39). Catalysed by homoserine kinase: Dia5BBH33_09650.
5) O-Phospho-L-homoserine => L-Threonine. O-Phospho-L-homoserine + H2O <=> L-Threonine + Orthophosphate (R01466, EC 4.2.3.1). Catalysed by threonine synthase: thrC (Dia5BBH33_11530).

Pentose phosphate pathway, non-oxidative phase, fructose-6P => ribose-5P (module M00007, complete in this genome):
1) D-Fructose 6-phosphate + D-Glyceraldehyde 3-phosphate <=> D-Erythrose 4-phosphate + D-Xylulose 5-phosphate (R01067, EC 2.2.1.1). Catalysed by transketolase: tkt_1 (Dia5BBH33_08350), Dia5BBH33_08360, tkt_2 (Dia5BBH33_17410).
2) D-Erythrose 4-phosphate + D-Fructose 6-phosphate <=> Sedoheptulose 7-phosphate + D-Glyceraldehyde 3-phosphate. Sedoheptulose 7-phosphate + D-Glyceraldehyde 3-phosphate <=> D-Erythrose 4-phosphate + D-Fructose 6-phosphate (R08575, EC 2.2.1.2). Catalysed by transaldolase: tal1 (Dia5BBH33_13980).
3) Sedoheptulose 7-phosphate + D-Glyceraldehyde 3-phosphate <=> D-Ribose 5-phosphate + D-Xylulose 5-phosphate (R01641, EC 2.2.1.1). Catalysed by transketolase: tkt_1, Dia5BBH33_08360, tkt_2.
4) D-Xylulose 5-phosphate <=> D-Ribulose 5-phosphate. D-Ribulose 5-phosphate <=> D-Xylulose 5-phosphate (R01529, EC 5.1.3.1). Catalysed by ribulose-phosphate 3-epimerase: Dia5BBH33_09120.
5) D-Ribulose 5-phosphate <=> D-Ribose 5-phosphate. D-Ribose 5-phosphate <=> D-Ribulose 5-phosphate (R01056, EC 5.3.1.6). Catalysed by ribose 5-phosphate isomerase B: rpiB (Dia5BBH33_07870).

Serine biosynthesis, glycerate-3P => serine (module M00020, complete in this genome):
1) 3-Phospho-D-glycerate <=> 3-Phosphonooxypyruvate. 3-Phospho-D-glycerate + NAD+ <=> 3-Phosphonooxypyruvate + NADH + H+ (R01513, EC 1.1.1.95). Catalysed by D-3-phosphoglycerate dehydrogenase / 2-oxoglutarate reductase: serA_2 (Dia5BBH33_12790).
2) 3-Phosphonooxypyruvate <=> O-Phospho-L-serine. O-Phospho-L-serine + 2-Oxoglutarate <=> 3-Phosphonooxypyruvate + L-Glutamate (R04173, EC 2.6.1.52). Catalysed by phosphoserine aminotransferase: serC (Dia5BBH33_12780).
3) O-Phospho-L-serine => L-Serine. O-Phospho-L-serine + H2O <=> L-Serine + Orthophosphate (R00582, EC 3.1.3.3). Catalysed by phosphoserine phosphatase: Dia5BBH33_12800.

Proline biosynthesis, glutamate => proline (module M00015, complete in this genome):
1) L-Glutamate => L-Glutamyl 5-phosphate. ATP + L-Glutamate <=> ADP + L-Glutamyl 5-phosphate (R00239, EC 2.7.2.11). Catalysed by glutamate 5-kinase: proB (Dia5BBH33_08430).
2) L-Glutamyl 5-phosphate => L-Glutamate 5-semialdehyde. L-Glutamate 5-semialdehyde + Orthophosphate + NADP+ <=> L-Glutamyl 5-phosphate + NADPH + H+ (R03313, EC 1.2.1.41). Catalysed by glutamate-5-semialdehyde dehydrogenase: proA (Dia5BBH33_20880).
3) L-Glutamate 5-semialdehyde => (S)-1-Pyrroline-5-carboxylate. L-Glutamate 5-semialdehyde <=> (S)-1-Pyrroline-5-carboxylate + H2O (R03314). Non-enzymatic.
4) (S)-1-Pyrroline-5-carboxylate => L-Proline. L-Proline + NADP+ <=> (S)-1-Pyrroline-5-carboxylate + NADPH + H+ (R01251, EC 1.5.1.2). Catalysed by pyrroline-5-carboxylate reductase: proC1 (Dia5BBH33_14140).

Arginine biosynthesis, ornithine => arginine (module M00844, complete in this genome):
1) Carbamoyl phosphate + L-Ornithine => L-Citrulline. Carbamoyl phosphate + L-Ornithine <=> Orthophosphate + L-Citrulline (R01398, EC 2.1.3.3). Catalysed by ornithine carbamoyltransferase: arcB (Dia5BBH33_02360).
2) L-Citrulline + L-Aspartate => N-(L-Arginino)succinate. ATP + L-Citrulline + L-Aspartate <=> AMP + Diphosphate + N-(L-Arginino)succinate (R01954, EC 6.3.4.5). Catalysed by argininosuccinate synthase: Dia5BBH33_14070.
3) N-(L-Arginino)succinate => L-Arginine + Fumarate. N-(L-Arginino)succinate <=> Fumarate + L-Arginine (R01086, EC 4.3.2.1). Catalysed by argininosuccinate lyase: argH_1 (Dia5BBH33_04070), argH_2 (Dia5BBH33_14060).

Methionine biosynthesis, aspartate => homoserine => methionine (module M00017, partly present):
1) L-Aspartate => 4-Phospho-L-aspartate. Reaction R00480 (Dia5BBH33_09930), as in step 1 of module M00525.
2) 4-Phospho-L-aspartate => L-Aspartate 4-semialdehyde. Reaction R02291 (Dia5BBH33_09320), as in step 2 of module M00525.
3) L-Aspartate 4-semialdehyde => L-Homoserine. Reaction R01773 (Dia5BBH33_09660), as in step 3 of module M00018. Alternatively: Reaction R01775 (Dia5BBH33_09660), as in step 3 of module M00018.
4) L-Homoserine => O-Succinyl-L-homoserine. Reaction R01777. No gene is listed for this step.
5) O-Succinyl-L-homoserine => L-Cystathionine. O-Succinyl-L-homoserine + L-Cysteine <=> L-Cystathionine + Succinate (R03260, EC 2.5.1.48). Catalysed by cystathionine gamma-synthase: Dia5BBH33_14500.
6) From the product of step 3: L-Homoserine => O-Phospho-L-homoserine. Reaction R01771 (Dia5BBH33_09650), as in step 4 of module M00018.
7) O-Phospho-L-homoserine => L-Cystathionine. Reaction R13363. No gene is listed for this step.
8) L-Cystathionine => L-Homocysteine. L-Cystathionine + H2O <=> L-Homocysteine + Ammonia + Pyruvate (R01286, EC 4.4.1.13). Catalysed by cysteine-S-conjugate beta-lyase: Dia5BBH33_14510.
9) L-Homocysteine => L-Methionine. 5-Methyltetrahydrofolate + L-Homocysteine <=> Tetrahydrofolate + L-Methionine (R00946, EC 2.1.1.13). Catalysed by 5-methyltetrahydrofolate--homocysteine methyltransferase: metH (Dia5BBH33_11500).

Histidine biosynthesis, PRPP => histidine (module M00026, partly present):
1) 5-Phospho-alpha-D-ribose 1-diphosphate => 1-(5-Phospho-D-ribosyl)-ATP. 1-(5-Phospho-D-ribosyl)-ATP + Diphosphate <=> ATP + 5-Phospho-alpha-D-ribose 1-diphosphate (R01071, EC 2.4.2.17). Catalysed by ATP phosphoribosyltransferase: hisG (Dia5BBH33_18560); ATP phosphoribosyltransferase regulatory subunit: Dia5BBH33_18550.
2) 1-(5-Phospho-D-ribosyl)-ATP => Phosphoribosyl-AMP. 1-(5-Phospho-D-ribosyl)-ATP + H2O <=> Phosphoribosyl-AMP + Diphosphate (R04035, EC 3.6.1.31). Catalysed by phosphoribosyl-AMP cyclohydrolase / phosphoribosyl-ATP pyrophosphohydrolase: hisI (Dia5BBH33_18630).
3) Phosphoribosyl-AMP => 5-(5-Phospho-D-ribosylaminoformimino)-1-(5-phosphoribosyl)-imidazole-4-carboxamide. Phosphoribosyl-AMP + H2O <=> 5-(5-Phospho-D-ribosylaminoformimino)-1-(5-phosphoribosyl)-imidazole-4-carboxamide (R04037, EC 3.5.4.19). Catalysed by phosphoribosyl-AMP cyclohydrolase / phosphoribosyl-ATP pyrophosphohydrolase: hisI.
4) 5-(5-Phospho-D-ribosylaminoformimino)-1-(5-phosphoribosyl)-imidazole-4-carboxamide <=> N-(5'-Phospho-D-1'-ribulosylformimino)-5-amino-1-(5''-phospho-D-ribosyl)-4-imidazolecarboxamide (R04640, EC 5.3.1.16). Catalysed by phosphoribosylformimino-5-aminoimidazole carboxamide ribotide isomerase: hisA (Dia5BBH33_18610).
5) N-(5'-Phospho-D-1'-ribulosylformimino)-5-amino-1-(5''-phospho-D-ribosyl)-4-imidazolecarboxamide => D-erythro-1-(Imidazol-4-yl)glycerol 3-phosphate. N-(5'-Phospho-D-1'-ribulosylformimino)-5-amino-1-(5''-phospho-D-ribosyl)-4-imidazolecarboxamide + L-Glutamine <=> D-erythro-1-(Imidazol-4-yl)glycerol 3-phosphate + 1-(5'-Phosphoribosyl)-5-amino-4-imidazolecarboxamide + L-Glutamate (R04558, EC 4.3.2.10). Catalysed by imidazole glycerol-phosphate synthase subunit HisF: hisF (Dia5BBH33_18620); imidazole glycerol-phosphate synthase subunit HisH: hisH (Dia5BBH33_18600).
6) D-erythro-1-(Imidazol-4-yl)glycerol 3-phosphate => 3-(Imidazol-4-yl)-2-oxopropyl phosphate. D-erythro-1-(Imidazol-4-yl)glycerol 3-phosphate <=> 3-(Imidazol-4-yl)-2-oxopropyl phosphate + H2O (R03457, EC 4.2.1.19). Catalysed by imidazoleglycerol-phosphate dehydratase: hisB (Dia5BBH33_18590).
7) 3-(Imidazol-4-yl)-2-oxopropyl phosphate => L-Histidinol phosphate. L-Histidinol phosphate + 2-Oxoglutarate <=> 3-(Imidazol-4-yl)-2-oxopropyl phosphate + L-Glutamate (R03243, EC 2.6.1.9). Catalysed by histidinol-phosphate aminotransferase: hisC (Dia5BBH33_18580).
8) L-Histidinol phosphate => L-Histidinol. Reaction R03013. No gene is listed for this step.
9) L-Histidinol => L-Histidinal. L-Histidinol + NAD+ <=> L-Histidinal + NADH + H+ (R03012, EC 1.1.1.23). Catalysed by histidinol dehydrogenase: hisD (Dia5BBH33_18570).
10) L-Histidinal => L-Histidine. L-Histidinal + H2O + NAD+ <=> L-Histidine + NADH + H+ (R01163, EC 1.1.1.23). Catalysed by histidinol dehydrogenase: hisD.

Shikimate pathway, phosphoenolpyruvate + erythrose-4P => chorismate (module M00022, partly present):
1) Phosphoenolpyruvate + D-Erythrose 4-phosphate => 2-Dehydro-3-deoxy-D-arabino-heptonate 7-phosphate. Phosphoenolpyruvate + D-Erythrose 4-phosphate + H2O <=> 2-Dehydro-3-deoxy-D-arabino-heptonate 7-phosphate + Orthophosphate (R01826, EC 2.5.1.54). Catalysed by 3-deoxy-7-phosphoheptulonate synthase: Dia5BBH33_12030; 3-deoxy-7-phosphoheptulonate synthase: Dia5BBH33_18090.
2) 2-Dehydro-3-deoxy-D-arabino-heptonate 7-phosphate => 3-Dehydroquinate. 2-Dehydro-3-deoxy-D-arabino-heptonate 7-phosphate <=> 3-Dehydroquinate + Orthophosphate (R03083, EC 4.2.3.4). Catalysed by 3-dehydroquinate synthase: aroB_1 (Dia5BBH33_18070), aroB_2 (Dia5BBH33_18110).
3) 3-Dehydroquinate => 3-Dehydroshikimate. 3-Dehydroquinate <=> 3-Dehydroshikimate + H2O (R03084, EC 4.2.1.10). Catalysed by 3-dehydroquinate dehydratase I: aroD (Dia5BBH33_19150).
4) 3-Dehydroshikimate => Shikimate. Reaction R02413. No gene is listed for this step.
5) Shikimate => Shikimate 3-phosphate. ATP + Shikimate <=> ADP + Shikimate 3-phosphate (R02412, EC 2.7.1.71). Catalysed by shikimate kinase: aroK_1 (Dia5BBH33_17140), aroK_2 (Dia5BBH33_18020).
6) Shikimate 3-phosphate => 5-O-(1-Carboxyvinyl)-3-phosphoshikimate. Phosphoenolpyruvate + Shikimate 3-phosphate <=> Orthophosphate + 5-O-(1-Carboxyvinyl)-3-phosphoshikimate (R03460, EC 2.5.1.19). Catalysed by 3-phosphoshikimate 1-carboxyvinyltransferase: aroA (Dia5BBH33_18060).
7) 5-O-(1-Carboxyvinyl)-3-phosphoshikimate => Chorismate. 5-O-(1-Carboxyvinyl)-3-phosphoshikimate <=> Chorismate + Orthophosphate (R01714, EC 4.2.3.5). Catalysed by chorismate synthase: aroC (Dia5BBH33_18050).

Glycolysis, core module involving three-carbon compounds (module M00002, partly present):
1) Glycerone phosphate <=> D-Glyceraldehyde 3-phosphate. D-Glyceraldehyde 3-phosphate <=> Glycerone phosphate (R01015, EC 5.3.1.1). Catalysed by triosephosphate isomerase (TIM): tpiA (Dia5BBH33_11010).
2) D-Glyceraldehyde 3-phosphate <=> 3-Phospho-D-glyceroyl phosphate. D-Glyceraldehyde 3-phosphate + Orthophosphate + NAD+ <=> 3-Phospho-D-glyceroyl phosphate + NADH + H+ (R01061, EC 1.2.1.12). Catalysed by glyceraldehyde 3-phosphate dehydrogenase (phosphorylating): gap (Dia5BBH33_11030).
3) 3-Phospho-D-glyceroyl phosphate <=> 3-Phospho-D-glycerate. ATP + 3-Phospho-D-glycerate <=> ADP + 3-Phospho-D-glyceroyl phosphate (R01512, EC 2.7.2.3). Catalysed by phosphoglycerate kinase: Dia5BBH33_11020.
4) 3-Phospho-D-glycerate <=> 2-Phospho-D-glycerate. 2-Phospho-D-glycerate <=> 3-Phospho-D-glycerate (R01518, EC 5.4.2.11). Catalysed by 2,3-bisphosphoglycerate-dependent phosphoglycerate mutase: gpmA (Dia5BBH33_11210).
5) 2-Phospho-D-glycerate <=> Phosphoenolpyruvate. 2-Phospho-D-glycerate <=> Phosphoenolpyruvate + H2O (R00658, EC 4.2.1.11). Catalysed by enolase 1/2/3: eno (Dia5BBH33_11000).
6) Phosphoenolpyruvate => Pyruvate. Reaction R00200. No gene is listed for this step.

Arginine biosynthesis, glutamate => acetylcitrulline => arginine (module M00845, partly present):
1) L-Glutamate => N-Acetyl-L-glutamate. Reaction R00259. No gene is listed for this step.
2) N-Acetyl-L-glutamate => N-Acetyl-L-glutamate 5-phosphate. ATP + N-Acetyl-L-glutamate <=> ADP + N-Acetyl-L-glutamate 5-phosphate (R02649, EC 2.7.2.8). Catalysed by acetylglutamate kinase: argB (Dia5BBH33_02340).
3) N-Acetyl-L-glutamate 5-phosphate => N-Acetyl-L-glutamate 5-semialdehyde. N-Acetyl-L-glutamate 5-semialdehyde + Orthophosphate + NADP+ <=> N-Acetyl-L-glutamate 5-phosphate + NADPH + H+ (R03443, EC 1.2.1.38). Catalysed by N-acetyl-gamma-glutamyl-phosphate reductase: argC (Dia5BBH33_02350).
4) N-Acetyl-L-glutamate 5-semialdehyde => N-Acetylornithine. N-Acetylornithine + 2-Oxoglutarate <=> N-Acetyl-L-glutamate 5-semialdehyde + L-Glutamate (R02283, EC 2.6.1.11). Catalysed by acetylornithine/N-succinyldiaminopimelate aminotransferase: Dia5BBH33_02330.
5) N-Acetylornithine + Carbamoyl phosphate => N-Acetyl-L-citrulline. Reaction R07245. No gene is listed for this step.
6) N-Acetyl-L-citrulline => L-Citrulline. Reaction R09107. No gene is listed for this step.
7) L-Citrulline + L-Aspartate => N-(L-Arginino)succinate. Reaction R01954 (Dia5BBH33_14070), as in step 2 of module M00844.
8) N-(L-Arginino)succinate => L-Arginine + Fumarate. Reaction R01086 (argH_1, argH_2), as in step 3 of module M00844.

Phenylalanine biosynthesis, chorismate => phenylpyruvate => phenylalanine (module M00024, partly present):
1) Chorismate <=> Prephenate (R01715, EC 5.4.99.5). Catalysed by chorismate mutase: Dia5BBH33_10550; chorismate mutase: yszB (Dia5BBH33_09670); chorismate mutase / prephenate dehydratase: Dia5BBH33_18040.
2) Prephenate => Phenylpyruvate. Prephenate <=> Phenylpyruvate + H2O + CO2 (R01373, EC 4.2.1.51, 4.2.1.91). Catalysed by cyclohexadienyl dehydratase: Dia5BBH33_14200; chorismate mutase / prephenate dehydratase: Dia5BBH33_18040.
3) Phenylpyruvate => L-Phenylalanine. L-Phenylalanine + 2-Oxoglutarate <=> Phenylpyruvate + L-Glutamate (R00694, EC 2.6.1.9). Catalysed by histidinol-phosphate aminotransferase: hisC.

Tyrosine biosynthesis, chorismate => HPP => tyrosine (module M00025, partly present):
1) Chorismate => Prephenate. Reaction R01715 (Dia5BBH33_10550, yszB, Dia5BBH33_18040), as in step 1 of module M00024.
2) Prephenate => 3-(4-Hydroxyphenyl)pyruvate. Prephenate + NAD+ <=> 3-(4-Hydroxyphenyl)pyruvate + CO2 + NADH + H+ (R01728, EC 1.3.1.12). Catalysed by prephenate dehydrogenase: Dia5BBH33_18080.
3) 3-(4-Hydroxyphenyl)pyruvate => L-Tyrosine. L-Tyrosine + 2-Oxoglutarate <=> 3-(4-Hydroxyphenyl)pyruvate + L-Glutamate (R00734, EC 2.6.1.9). Catalysed by histidinol-phosphate aminotransferase: hisC.

Isoleucine biosynthesis, pyruvate => 2-oxobutanoate (module M00535, partly present):
1) Pyruvate => (R)-2-Methylmalate. Reaction R07399. No gene is listed for this step.
2) (R)-2-Methylmalate => 2-Methylmaleate. (R)-2-Methylmalate <=> 2-Methylmaleate + H2O (R03896, EC 4.2.1.35). Catalysed by 3-isopropylmalate/(R)-2-methylmalate dehydratase large subunit: leuC (Dia5BBH33_01440), Dia5BBH33_14460; 3-isopropylmalate/(R)-2-methylmalate dehydratase small subunit: leuD (Dia5BBH33_01450).
3) 2-Methylmaleate => D-erythro-3-Methylmalate. 2-Methylmaleate + H2O <=> D-erythro-3-Methylmalate (R03898, EC 4.2.1.35). Catalysed by 3-isopropylmalate/(R)-2-methylmalate dehydratase large subunit: leuC, Dia5BBH33_14460; 3-isopropylmalate/(R)-2-methylmalate dehydratase small subunit: leuD.
4) D-erythro-3-Methylmalate => 2-Oxobutanoate. 2-Oxobutanoate + CO2 + NADH + H+ <=> D-erythro-3-Methylmalate + NAD+ (R00994, EC 1.1.1.85). Catalysed by 3-isopropylmalate dehydrogenase: leuB (Dia5BBH33_01460).

Formaldehyde assimilation, ribulose monophosphate pathway (module M00345, partly present):
1) D-Ribulose 5-phosphate + Formaldehyde <=> D-arabino-Hex-3-ulose 6-phosphate. Reaction R05338. No gene is listed for this step.
2) D-arabino-Hex-3-ulose 6-phosphate <=> D-Fructose 6-phosphate. Reaction R05339. No gene is listed for this step.
3) D-Fructose 6-phosphate <=> D-Fructose 1,6-bisphosphate. ATP + D-Fructose 6-phosphate <=> ADP + D-Fructose 1,6-bisphosphate (R00756, EC 2.7.1.11). Catalysed by 6-phosphofructokinase 1: pfkA (Dia5BBH33_17130).
4) D-Fructose 1,6-bisphosphate <=> D-Glyceraldehyde 3-phosphate. D-Fructose 1,6-bisphosphate <=> Glycerone phosphate + D-Glyceraldehyde 3-phosphate (R01068, EC 4.1.2.13). Catalysed by fructose-bisphosphate aldolase, class II: fba (Dia5BBH33_07570).

Further reactions:
- N-Succinyl-2-L-amino-6-oxoheptanedioate => N-Succinyl-LL-2,6-diaminoheptanedioate. N-Succinyl-LL-2,6-diaminoheptanedioate + 2-Oxoglutarate <=> N-Succinyl-2-L-amino-6-oxoheptanedioate + L-Glutamate (R04475, EC 2.6.1.17). Catalysed by acetylornithine/N-succinyldiaminopimelate aminotransferase: Dia5BBH33_02330.
- 2,3,4,5-Tetrahydrodipicolinate => LL-2,6-Diaminoheptanedioate. LL-2,6-Diaminoheptanedioate + 2-Oxoglutarate <=> 2,3,4,5-Tetrahydrodipicolinate + L-Glutamate + H2O (R07613, EC 2.6.1.83). Catalysed by LL-diaminopimelate aminotransferase: Dia5BBH33_10870.
- L-Methionine => S-Adenosyl-L-methionine. Orthophosphate + Diphosphate + S-Adenosyl-L-methionine <=> ATP + L-Methionine + H2O (R00177, EC 2.5.1.6). Catalysed by S-adenosylmethionine synthetase: metK (Dia5BBH33_09210).
- L-Arginine => L-Ornithine + Urea. L-Arginine + H2O <=> L-Ornithine + Urea (R00551, EC 3.5.3.1). Catalysed by arginase: Dia5BBH33_18680.
- L-Arogenate => L-Phenylalanine. L-Arogenate <=> L-Phenylalanine + H2O + CO2 (R00691, EC 4.2.1.51, 4.2.1.91). Catalysed by cyclohexadienyl dehydratase: Dia5BBH33_14200; chorismate mutase / prephenate dehydratase: Dia5BBH33_18040.
- D-Ribose 5-phosphate => 5-Phospho-alpha-D-ribose 1-diphosphate. ATP + D-Ribose 5-phosphate <=> AMP + 5-Phospho-alpha-D-ribose 1-diphosphate (R01049, EC 2.7.6.1). Catalysed by ribose-phosphate pyrophosphokinase: Dia5BBH33_11740.
- Pyruvate => Oxaloacetate. ATP + Pyruvate + HCO3- <=> ADP + Orthophosphate + Oxaloacetate (R00344, EC 6.4.1.1). Catalysed by pyruvate carboxylase: pyc (Dia5BBH33_04250).
- alpha-Isopropylmalate => (2R,3S)-3-Isopropylmalate. (2R,3S)-3-Isopropylmalate <=> alpha-Isopropylmalate (R10170, EC 4.2.1.33). Catalysed by 3-isopropylmalate/(R)-2-methylmalate dehydratase large subunit: leuC, Dia5BBH33_14460; 3-isopropylmalate/(R)-2-methylmalate dehydratase small subunit: leuD.
- (2R,3S)-3-Isopropylmalate => 4-Methyl-2-oxopentanoate. (2R,3S)-3-Isopropylmalate + NAD+ <=> 4-Methyl-2-oxopentanoate + CO2 + NADH + H+ (R10052, EC 1.1.1.85). Catalysed by 3-isopropylmalate dehydrogenase: leuB.
- L-Glutamate => L-Glutamine. ATP + L-Glutamate + Ammonia <=> ADP + Orthophosphate + L-Glutamine (R00253, EC 6.3.1.2). Catalysed by glutamine synthetase: glnA_1 (Dia5BBH33_06230), glnA_2 (Dia5BBH33_06240).
- Glycine <=> L-Serine. 5,10-Methylenetetrahydrofolate + Glycine + H2O <=> Tetrahydrofolate + L-Serine (R00945, EC 2.1.2.1). Catalysed by glycine hydroxymethyltransferase: glyA (Dia5BBH33_07890).
- L-Serine => Pyruvate. L-Serine <=> Pyruvate + Ammonia (R00220, EC 4.3.1.17). Catalysed by L-serine dehydratase: Dia5BBH33_05950, Dia5BBH33_05960.
- (S)-1-Pyrroline-5-carboxylate => L-Proline. L-Proline + NAD+ <=> (S)-1-Pyrroline-5-carboxylate + NADH + H+ (R01248, EC 1.5.1.2). Catalysed by pyrroline-5-carboxylate reductase: proC1.
- L-Histidinol => L-Histidine. L-Histidinol + 2 NAD+ + H2O <=> L-Histidine + 2 NADH + 2 H+ (R01158, EC 1.1.1.23). Catalysed by histidinol dehydrogenase: hisD.

Modules complete in this genome:
- Lysine biosynthesis, DAP aminotransferase pathway, aspartate => lysine (M00527)
- Serine biosynthesis, glycerate-3P => serine (M00020)
- Tryptophan biosynthesis, chorismate => tryptophan (M00023)
- PRPP biosynthesis, ribose-5P => PRPP (M00005)
- Lysine biosynthesis, acetyl-DAP pathway, aspartate => lysine (M00525)
- Pentose phosphate pathway, non-oxidative phase, fructose-6P => ribose-5P (M00007)
- Proline biosynthesis, glutamate => proline (M00015)
- Threonine biosynthesis, aspartate => homoserine => threonine (M00018)
- Arginine biosynthesis, ornithine => arginine (M00844)
